A KEGG organism pathway
Organism: Endozoicomonas sp. GU-1 (Prokaryotes > Bacteria > other Gammaproteobacteria > Endozoicomonas)
Genes are placed on KEGG's reference pathway by orthology. The organism may not use every step.
Only part of this genome's gene assignments is listed here.

## Reactions
  Malonyl-CoA + Acyl-carrier protein => Malonyl-[acyl-carrier protein]. Malonyl-CoA + Acyl-carrier protein <=> CoA + Malonyl-[acyl-carrier protein] (R01626, EC 2.3.1.39). Catalysed by [acyl-carrier-protein] S-malonyltransferase: fabD (O2T12_09650).
  Apo-[acyl-carrier protein] => Acyl-carrier protein. CoA + Apo-[acyl-carrier protein] <=> Adenosine 3',5'-bisphosphate + Acyl-carrier protein (R01625, EC 2.7.8.7). Catalysed by holo-[acyl-carrier protein] synthase: acpS (O2T12_11190); enterobactin synthetase component D / holo-[acyl-carrier protein] synthase: O2T12_10690.

The pathway described above: Mycolic acid biosynthesis - Endozoicomonas sp. GU-1
KEGG pathway eng00074
Class: Metabolism > Lipid metabolism
